A KEGG organism pathway
Organism: Yersinia enterocolitica subsp. enterocolitica 8081 (serotype 0:8) (Prokaryotes > Bacteria > Enterobacteria > Yersinia)
Projected from a reference pathway through KEGG orthologs, so not all of it need apply to this organism.

## Genes
YE0694: putative adhesin [K13735]
yspD (YE3535): hypothetical protein [K13287]
yspB (YE3537): putative type III secretion system effector protein [K13285]

The pathway described above: Bacterial invasion of epithelial cells - Yersinia enterocolitica subsp. enterocolitica 8081 (serotype 0:8)
KEGG pathway yen05100
Class: Human Diseases > Infectious disease: bacterial
